GCF_001423465 (apachecolab/GEM-Generation-Pipeline): Tyrosine, Tryptophan, and Phenylalanine Metabolism
Organism: an organism or community that the file does not name
19 reactions and 27 genes.
The model file names no subsystems; reactions are grouped by the subsystem or pathway that their identifiers have in BiGG, VMH, KEGG or MetaCyc, so a group may be only a fragment of its pathway.

1. Aldehyde dehydrogenase  indole 3 acetaldehyde  NADP, EC 1.2.1.5
   H2O + Indole 3 acetaldehyde + Nicotinamide adenine dinucleotide phosphate => 2 H+ + Indole 3 acetate + Nicotinamide adenine dinucleotide phosphate - reduced  (cytosol)
   Genes: WP_049860062.1
   MetaNetX MNXR95746

2. 3-deoxy-D-arabino-heptulosonate 7-phosphate synthetase, EC 2.5.1.54
   D-Erythrose 4-phosphate + H2O + Phosphoenolpyruvate => 2-Dehydro-3-deoxy-D-arabino-heptonate 7-phosphate + Phosphate  (cytosol)
   Genes: WP_049858978.1 or WP_056842273.1
   Rhea 14717, 14718; KEGG R01826; MetaNetX MNXR97218

3. 3-dehydroquinate synthase, EC 4.2.3.4
   2-Dehydro-3-deoxy-D-arabino-heptonate 7-phosphate => 3-Dehydroquinate + Phosphate  (cytosol)
   Genes: WP_056844423.1
   Rhea 21968, 21969; KEGG R03083; MetaNetX MNXR97447

4. 3-dehydroquinate dehydratase, irreversible, EC 4.2.1.10
   3-Dehydroquinate => 3-Dehydroshikimate + H2O  (cytosol)
   Genes: WP_049860971.1 or WP_056842237.1
   Rhea 21096, 21097; KEGG R03084; MetaNetX MNXR97449

5. Shikimate dehydrogenase, EC 1.1.1.25, 1.1.1.282
   3-Dehydroshikimate + H+ + Nicotinamide adenine dinucleotide phosphate - reduced <=> Nicotinamide adenine dinucleotide phosphate + Shikimate  (cytosol)
   Genes: WP_056843443.1 or WP_056843495.1 or WP_056844053.1 or WP_056844863.1
   Rhea 17737, 17738; KEGG R02413; MetaNetX MNXR104378

6. Shikimate kinase, EC 2.7.1.71
   ATP + Shikimate => ADP + H+ + Shikimate 5-phosphate  (cytosol)
   Genes: WP_056844424.1
   Rhea 13121, 13122; KEGG R02412; MetaNetX MNXR104379

7. 3-phosphoshikimate 1-carboxyvinyltransferase, EC 2.5.1.19
   Phosphoenolpyruvate + Shikimate 5-phosphate <=> 5-O-(1-Carboxyvinyl)-3-phosphoshikimate + Phosphate  (cytosol)
   Rhea 21256, 21257; KEGG R03460; MetaNetX MNXR103226

8. Chorismate synthase, EC 4.2.3.5
   5-O-(1-Carboxyvinyl)-3-phosphoshikimate => Chorismate + Phosphate  (cytosol)
   Genes: WP_056843750.1
   Rhea 21020, 21021; KEGG R01714; MetaNetX MNXR96709

9. Anthranilate synthase, EC 4.1.3.27
   Chorismate + L-Glutamine => Anthranilate + L-Glutamate + H+ + Pyruvate  (cytosol)
   Genes: WP_049862397.1 and WP_049862398.1
   Rhea 21732, 21733; KEGG R00986; MetaNetX MNXR95843

10. Anthranilate phosphoribosyltransferase, EC 2.4.2.18
   Anthranilate + 5-Phospho-alpha-D-ribose 1-diphosphate => Diphosphate + N-(5-Phospho-D-ribosyl)anthranilate  (cytosol)
   Genes: WP_056842579.1 or WP_056845323.1
   Rhea 11768, 11769; KEGG R01073; MetaNetX MNXR95842

11. Phosphoribosylanthranilate isomerase (irreversible), EC 5.3.1.24
   N-(5-Phospho-D-ribosyl)anthranilate => 1-(2-Carboxyphenylamino)-1-deoxy-D-ribulose 5-phosphate  (cytosol)
   Rhea 21540, 21541; KEGG R03509; MetaNetX MNXR103156

12. Indole-3-glycerol-phosphate synthase, EC 4.1.1.48
   1-(2-Carboxyphenylamino)-1-deoxy-D-ribulose 5-phosphate + H+ => C'-(3-Indolyl)-glycerol 3-phosphate + CO2 + H2O  (cytosol)
   Genes: WP_056845324.1
   Rhea 23476, 23477; KEGG R03508; MetaNetX MNXR100814

13. Tryptophan synthase (indoleglycerol phosphate), EC 4.1.2.8, 4.2.1.20
   C'-(3-Indolyl)-glycerol 3-phosphate => Glyceraldehyde 3-phosphate + Indole  (cytosol)
   Genes: WP_056844867.1 and WP_056844868.1
   Rhea 14081, 14082; KEGG R02340; MetaNetX MNXR99889

14. Tryptophan synthase (indole), EC 4.2.1.122, 4.2.1.20
   Indole + L-Serine => H2O + L-Tryptophan  (cytosol)
   Genes: WP_056844867.1 and WP_056844868.1
   Rhea 26434, 26435; KEGG R00674; MetaNetX MNXR104946

15. Phenylalanine transaminase, EC 2.6.1.1, 2.6.1.5, 2.6.1.57, 2.6.1.9
   2-Oxoglutarate + L-Phenylalanine <=> L-Glutamate + Phenylpyruvate  (cytosol)
   Genes: WP_056843195.1 or WP_056843320.1 or WP_056844995.1 or WP_056845252.1
   Rhea 25152, 25153; KEGG R00694; MetaNetX MNXR126234

16. Tyrosine transaminase, EC 2.6.1.1, 2.6.1.5, 2.6.1.57, 2.6.1.9
   2-Oxoglutarate + L-Tyrosine <=> 3-(4-Hydroxyphenyl)pyruvate + L-Glutamate  (cytosol)
   Genes: WP_056843195.1 or WP_056843320.1 or WP_056844995.1 or WP_056845252.1
   Rhea 15093, 15094; KEGG R00734; MetaNetX MNXR105000

17. Chorismate mutase, EC 5.4.99.5
   Chorismate => Prephenate  (cytosol)
   Genes: WP_056843196.1 or WP_056843885.1
   Rhea 13897, 13898; KEGG R01715; MetaNetX MNXR96708

18. Prephenate dehydrogenase, EC 1.3.1.12
   Nicotinamide adenine dinucleotide + Prephenate => 3-(4-Hydroxyphenyl)pyruvate + CO2 + Nicotinamide adenine dinucleotide - reduced  (cytosol)
   Genes: WP_056843463.1 or WP_056843883.1 or WP_056843885.1
   Rhea 13869, 13870; KEGG R01728; MetaNetX MNXR103121

19. Prephenate dehydratase, EC 4.2.1.51, 4.2.1.91
   H+ + Prephenate => CO2 + H2O + Phenylpyruvate  (cytosol)
   Genes: WP_056843196.1
   Rhea 21648, 21649; KEGG R01373; MetaNetX MNXR126086

Genes: WP_049860062.1, WP_056842579.1, WP_056845323.1, WP_049862397.1, WP_049862398.1, WP_056843196.1, WP_056843885.1, WP_056843750.1, WP_049858978.1, WP_056842273.1, WP_056844423.1, WP_049860971.1, WP_056842237.1, WP_056845324.1, WP_056843195.1, WP_056843320.1, WP_056844995.1, WP_056845252.1, WP_056843463.1, WP_056843883.1, WP_056843443.1, WP_056843495.1, WP_056844053.1, WP_056844863.1, WP_056844424.1, WP_056844867.1, WP_056844868.1